m9-EX_glc__D_e10.0-EX_o2_e0.0Context_Model (extrevaro/e-merlin): Biomass and maintenance functions
Organism: Escherichia coli str. K-12 substr. MG1655
3 reactions and 2 genes.
The model file names no subsystems; reactions are grouped by the subsystem or pathway that their identifiers have in BiGG, VMH, KEGG or MetaCyc, so a group may be only a fragment of its pathway.

1. E. coli biomass objective function (iJO1366) - WT - with 53.95 GAM estimate (BIOMASS_Ec_iJO1366_WT_53p95M)
   0.000223 10-Formyltetrahydrofolate [cytosol] + 0.000223 2-Demethylmenaquinol 8 [cytosol] + 2.5e-05 [2Fe-2S] iron-sulfur cluster [cytosol] + 0.000248 [4Fe-4S] iron-sulfur cluster [cytosol] + 0.000223 5-Methyltetrahydrofolate [cytosol] + 0.000279 Acetyl-CoA [cytosol] + 0.000223 Adenosylcobalamin [cytosol] + 0.499149 L-Alanine [cytosol] + 0.000223 S-Adenosyl-L-methionine [cytosol] + 0.28742 L-Arginine [cytosol] + 0.234232 L-Asparagine [cytosol] + 0.234232 L-Aspartate [cytosol] + 54.12 ATP C10H12N5O13P3 [cytosol] + 0.000116 Bis-molybdopterin guanine dinucleotide [cytosol] + 2e-06 Biotin [cytosol] + 0.004952 Calcium [cytosol] + 0.000223 Chorismate [cytosol] + 0.004952 Chloride [cytosol] + 0.002944 Cardiolipin (tetrahexadecanoyl, n-C16:0) [periplasm] + 0.00229 Cardiolipin (tetrahexadec-9-enoyl, n-C16:1) [periplasm] + 0.00118 Cardiolipin (tetraoctadec-11-enoyl, n-C18:1) [periplasm] + 0.000168 Coenzyme A [cytosol] + 2.4e-05 Co2+ [cytosol] + 0.008151 Core oligosaccharide lipid A [extracellular space] + 0.129799 CTP C9H12N3O14P3 [cytosol] + 0.000674 Copper [cytosol] + 0.088988 L-Cysteine [cytosol] + 0.024805 DATP C10H12N5O12P3 [cytosol] + 0.025612 DCTP C9H12N3O13P3 [cytosol] + 0.025612 DGTP C10H12N5O13P3 [cytosol] + 0.024805 DTTP C10H13N2O14P3 [cytosol] + 0.000223 Enterochelin [cytosol] + 0.000223 Flavin adenine dinucleotide oxidized [cytosol] + 0.006388 Fe2+ [cytosol] + 0.007428 Iron (Fe3+) [cytosol] + 0.255712 L-Glutamine [cytosol] + 0.255712 L-Glutamate [cytosol] + 0.595297 Glycine [cytosol] + 0.154187 Glycogen C6H10O5 [cytosol] + 0.000223 Reduced glutathione [cytosol] + 0.209121 GTP C10H12N5O14P3 [cytosol] + 48.7529 H2O [cytosol] + 0.000223 Heme O C49H56FeN4O5 [cytosol] + 0.092056 L-Histidine [cytosol] + 0.282306 L-Isoleucine [cytosol] + 0.18569 Potassium [cytosol] + 0.437778 L-Leucine [cytosol] + 3e-06 Lipoate (protein bound) [cytosol] + 0.333448 L-Lysine [cytosol] + 3.1e-05 Malonyl CoA C24H33N7O19P3S [cytosol] + 0.149336 L-Methionine [cytosol] + 0.008253 Magnesium [cytosol] + 0.000223 5,10-Methylenetetrahydrofolate [cytosol] + 0.000658 Manganese [cytosol] + 7e-06 Molybdate [cytosol] + 7e-06 Molybdopterin cytosine dinucleotide [cytosol] + 7e-06 Molybdopterin guanine dinucleotide [cytosol] + 0.000223 Menaquinol 8 [cytosol] + 0.001345 Two linked disacharide tripeptide murein units (uncrosslinked, middle of chain) [periplasm] + 0.000605 Two disacharide linked murein units, tripeptide crosslinked tetrapeptide (A2pm->D-ala) (middle of chain) [periplasm] + 0.005381 Two linked disacharide tetrapeptide murein units (uncrosslinked, middle of chain) [periplasm] + 0.005448 Two disacharide linked murein units, tetrapeptide corsslinked tetrapeptide (A2pm->D-ala) (middle of chain) [periplasm] + 0.000673 Three disacharide linked murein units (tetrapeptide crosslinked tetrapeptide (A2pm->D-ala) & tetrapeptide corsslinked tetrapeptide (A2pm->D-ala)) (middle of chain) [periplasm] + 0.001787 Nicotinamide adenine dinucleotide [cytosol] + 4.5e-05 Nicotinamide adenine dinucleotide - reduced [cytosol] + 0.000112 Nicotinamide adenine dinucleotide phosphate [cytosol] + 0.000335 Nicotinamide adenine dinucleotide phosphate - reduced [cytosol] + 0.012379 Ammonium [cytosol] + 0.000307 Nickel [cytosol] + 0.012366 Phosphatidylethanolamine (dihexadecanoyl, n-C16:0) [cytosol] + 0.031798 Phosphatidylethanolamine (dihexadecanoyl, n-C16:0) [periplasm] + 0.009618 Phosphatidylethanolamine (dihexadec-9enoyl, n-C16:1) [cytosol] + 0.024732 Phosphatidylethanolamine (dihexadec-9enoyl, n-C16:1) [periplasm] + 0.004957 Phosphatidylethanolamine (dioctadec-11-enoyl, n-C18:1) [cytosol] + 0.012747 Phosphatidylethanolamine (dioctadec-11-enoyl, n-C18:1) [periplasm] + 0.005707 Phosphatidylglycerol (dihexadecanoyl, n-C16:0) [cytosol] + 0.004892 Phosphatidylglycerol (dihexadecanoyl, n-C16:0) [periplasm] + 0.004439 Phosphatidylglycerol (dihexadec-9-enoyl, n-C16:1) [cytosol] + 0.003805 Phosphatidylglycerol (dihexadec-9-enoyl, n-C16:1) [periplasm] + 0.002288 Phosphatidylglycerol (dioctadec-11-enoyl, n-C18:1) [cytosol] + 0.001961 Phosphatidylglycerol (dioctadec-11-enoyl, n-C18:1) [periplasm] + 0.180021 L-Phenylalanine [cytosol] + 0.000223 Protoheme C34H30FeN4O4 [cytosol] + 0.214798 L-Proline [cytosol] + 0.03327 Putrescine [cytosol] + 0.000223 Pyridoxal 5'-phosphate [cytosol] + 0.000223 Ubiquinol-8 [cytosol] + 0.000223 Riboflavin C17H20N4O6 [cytosol] + 0.209684 L-Serine [cytosol] + 0.000223 Siroheme C42H36FeN4O16 [cytosol] + 0.004126 Sulfate [cytosol] + 0.006744 Spermidine [cytosol] + 9.8e-05 Succinyl-CoA [cytosol] + 0.000223 5,6,7,8-Tetrahydrofolate [cytosol] + 0.000223 Thiamine diphosphate [cytosol] + 0.246506 L-Threonine [cytosol] + 0.055234 L-Tryptophan [cytosol] + 0.133993 L-Tyrosine [cytosol] + 5.5e-05 Undecaprenyl diphosphate [cytosol] + 0.140101 UTP C9H11N2O15P3 [cytosol] + 0.411184 L-Valine [cytosol] + 0.000324 Zinc [cytosol] => 53.95 ADP C10H12N5O10P2 [cytosol] + 53.95 H+ [cytosol] + 53.9459 Phosphate [cytosol] + 0.749831 Diphosphate [cytosol]

2. ATP maintenance requirement (ATPM), EC 3.6.1.15, 3.6.1.3, 3.6.1.5
   ATP C10H12N5O13P3 + H2O => ADP C10H12N5O10P2 + H+ + Phosphate  (cytosol)

3. Nucleoside-triphosphatase (ATP) (NTP1), EC 3.6.1.15, 3.6.1.3, 3.6.1.5
   ATP C10H12N5O13P3 + H2O => ADP C10H12N5O10P2 + H+ + Phosphate  (cytosol)
   Genes: hscC or rsgA